Cysteine and methionine metabolism in Saccharomyces cerevisiae S288C
Subsystem of The Consensus Genome-Scale Metabolic Model of Yeast (hongzhonglu/digital_cell_course), a genome-scale metabolic model of Saccharomyces cerevisiae S288C. It holds 22 reactions and 25 genes.

reaction | equation | compartment | EC | gene rule | PMID
5'-methylthioadenosine phosphorylase | 5'-S-methyl-5'-thioadenosine + phosphate => adenine + S-methyl-5-thio-alpha-D-ribose 1-phosphate | cytoplasm | 2.4.2.28 | MEU1 | 14506228
5-methylthioribose-1-phosphate isomerase | S-methyl-5-thio-alpha-D-ribose 1-phosphate <=> S-methyl-5-thio-D-ribulose 1-phosphate | cytoplasm | - | MRI1 | 14506228
5-methylthio-5-deoxy-D-ribulose 1-phosphate dehydratase | S-methyl-5-thio-D-ribulose 1-phosphate => 5-(methylsulfanyl)-2,3-dioxopentyl phosphate + H2O | cytoplasm | - | MDE1 | 14506228
2,3-diketo-5-methylthio-1-phosphopentane degradation reaction | 5-(methylsulfanyl)-2,3-dioxopentyl phosphate + 3 H2O => 4-methylthio-2-oxobutanoate + formate + 6 H+ + phosphate | cytoplasm | 1.13.11.54, 3.1.3.77 | UTR4 and ADI1 | 14506228
2-keto-4-methylthiobutyrate transamination | 4-methylthio-2-oxobutanoate + L-glutamate => 2-oxoglutarate + L-methionine | cytoplasm | - | BAT1 or BAT2 or ARO8 or ARO9 | 14506228
2-aminobutanoate:2-oxoglutarate aminotransferase | 2-oxobutanoate + L-glutamate <=> 2-oxoglutarate + 2-aminobutanoate | cytoplasm | 2.6.1.42 | - | -
methionine adenosyltransferase | ATP + H2O + L-methionine => diphosphate + phosphate + S-adenosyl-L-methionine | cytoplasm | 2.5.1.6 | SAM2 or SAM1 | 194884
homocysteine S-methyltransferase | L-homocysteine + S-adenosyl-L-methionine => H+ + L-methionine + S-adenosyl-L-homocysteine | cytoplasm | 2.1.1.10 | MHT1 or SAM4 | 11013242
L-methionine:thioredoxin-disulfide S-oxidoreductase | H2O + L-methionine + TRX1 disulphide <=> H+ + TRX1 + L-methionine (S)-S-oxide | cytoplasm | 1.8.4.11 | MXR1 | -
L-methionine:oxidized-thioredoxin S-oxidoreductase | H2O + L-methionine + TRX1 disulphide <=> H+ + TRX1 + L-Methionine S-oxide | cytoplasm | 1.8.4.14 | YKL069W | -
N-Acyl-Aliphatic-L-Amino Acid Amidohydrolase | H2O + N(alpha)-acetyl-L-methionine <=> acetate + L-methionine | cytoplasm | 3.5.1.14 | - | -
adenosylhomocysteinase | H2O + S-adenosyl-L-homocysteine => adenosine + L-homocysteine | cytoplasm | 3.3.1.1 | SAH1 | 15556636
methionine synthase | 5-methyltetrahydrofolate + L-homocysteine => L-methionine + THF | cytoplasm | 2.1.1.14 | MET6 | 16083849
O3-acetyl-L-serine:hydrogen-sulfide 2-amino-2-carboxyethyltransferase; O3-acetyl-L-serine acetate-lyase (adding hydrogen sulfide) | O-acetyl-L-serine + hydrogen sulfide <=> acetate + L-cysteine | mitochondrion | 2.5.1.47 | MCY1 | -
Iron sulfur cluster assembly protein 2, mitochondrial (Iron sulfur cluster scaffold protein 2) | S-sulfanyl-[L-cysteine desulfurase] + [disordered-form [Fe-S] cluster scaffold protein] => S-sulfanyl-[cysteine desulfurase]-[disordered-form scaffold protein] complex | mitochondrion | - | ISU2 or ISU1 | -
3-Sulfino-L-alanine 4-carboxy-lyase | H2O + 3-sulfino-L-alanine => H+ + L-alanine + sulphite | cytoplasm | 3.13.1.- | - | -
Amino-Acid N-Acetyltransferase | CoA + H+ + N-acetyl-L-cysteine <=> acetyl-CoA + L-cysteine | cytoplasm | - | - | -
homoserine O-trans-acetylase | acetyl-CoA + L-homoserine => CoA + O-acetyl-L-homoserine | cytoplasm | 2.3.1.31 | MET2 | 16232856
O-acetylhomoserine (thiol)-lyase | hydrogen sulfide + O-acetyl-L-homoserine => acetate + L-homocysteine | cytoplasm | 2.5.1.47, 2.5.1.49 | MET17 | 15042590
O-succinylhomoserine lyase (L-cysteine) | L-cysteine + O-succinyl-L-homoserine <=> H+ + L-cystathionine + succinate | cytoplasm | 4.4.1.1 | HSU1 or YML082W or CYS3 | 8511969
cystathionine g-lyase | H2O + L-cystathionine => 2-oxobutanoate + ammonium + L-cysteine | cytoplasm | 4.4.1.1 | CYS3 | 1577698
L-cysteate bisulfite-lyase (deaminating) | H2O + L-cysteate => ammonium + H+ + pyruvate + sulphite | cytoplasm | 4.4.1.25 | - | -